Path2Models BMID000000140424: Novobiocin biosynthesis
Organism: Synechococcus sp. (strain JA-2-3B'a(2-13))
1 reaction and 2 genes.
The model assigns no subsystems; reactions are grouped by the KEGG pathway of their KEGG reaction, so a group may be only a fragment of its pathway. Arrows are two-way because the pipeline did not curate directions.

reaction | equation | compartment | EC | gene rule | PMID
L-tyrosine:2-oxoglutarate aminotransferase | 2-oxoglutarate + L-tyrosine zwitterion ⇌ 3-(4-hydroxyphenyl)pyruvate + L-glutamate | intracellular | 2.6.1.1, 2.6.1.5, 2.6.1.57, 2.6.1.9 | CYB_1878 or CYB_0260 | -

Genes: CYB_1878, CYB_0260